A KEGG organism pathway
Organism: Vibrio sp. VB16 (Prokaryotes > Bacteria > other Gammaproteobacteria > Vibrio)
Derived from the reference map by orthology, which does not show that the pathway is active here.
Only part of this genome's gene assignments is listed here.

[Reactions]
Acetaldehyde => Acetyl-CoA. Acetaldehyde + CoA + NAD+ <=> Acetyl-CoA + NADH + H+ (R00228, EC 1.2.1.10). Catalysed by acetaldehyde dehydrogenase / alcohol dehydrogenase: adhE (IUZ65_011390).
4-Hydroxyphenylacetate => 3,4-Dihydroxyphenylacetate. 4-Hydroxyphenylacetate + Oxygen + NADH + H+ <=> 3,4-Dihydroxyphenylacetate + NAD+ + H2O (R02698, EC 1.14.14.9). Catalysed by flavin reductase (NADH): hpaC (IUZ65_020290).
1-Hydroxymethylnaphthalene => 1-Naphthaldehyde. 1-Hydroxymethylnaphthalene + NAD+ <=> 1-Naphthaldehyde + NADH + H+ (R06917, EC 1.1.1.1). Catalysed by acetaldehyde dehydrogenase / alcohol dehydrogenase: adhE.
(2-Naphthyl)methanol => 2-Naphthaldehyde. (2-Naphthyl)methanol + NAD+ <=> 2-Naphthaldehyde + NADH + H+ (R06927, EC 1.1.1.1). Catalysed by acetaldehyde dehydrogenase / alcohol dehydrogenase: adhE.

Name of this pathway: Degradation of aromatic compounds - Vibrio sp. VB16
KEGG pathway viv01220
Class: Pathway map
